consensus_com (YunliEricHsieh/IMIC): Reactions with no subsystem (part 94 of 162)
Organism: an organism or community that the file does not name
46886 reactions and 11786 genes.

25781. MNXR135864_c8_r
   2 MNXM1 + MNXM66 + MNXM900 → H2O + MNXM5464  (cytosol_8)
   Genes: HLX50_20050

25782. MNXR135864_c8
   H2O + MNXM5464 → 2 MNXM1 + MNXM66 + MNXM900  (cytosol_8)
   Genes: HLX50_20050

25783. MNXR135848_c8_r
   MNXM1 + MNXM314 + MNXM734941 → H2O + MNXM6598  (cytosol_8)
   Genes: HLX50_20050

25784. MNXR135848_c8
   H2O + MNXM6598 → MNXM1 + MNXM314 + MNXM734941  (cytosol_8)
   Genes: HLX50_20050

25785. MNXR135847_c8_r
   MNXM1 + MNXM402 + MNXM734941 → H2O + MNXM147670  (cytosol_8)
   Genes: HLX50_20050

25786. MNXR135847_c8
   H2O + MNXM147670 → MNXM1 + MNXM402 + MNXM734941  (cytosol_8)
   Genes: HLX50_20050

25787. MNXR109851_c8_r
   2 MNXM1 + MNXM47447 → MNXM90960 + MNXM740871  (cytosol_8)
   Genes: HLX50_12385

25788. MNXR109851_c8
   MNXM90960 + MNXM740871 → 2 MNXM1 + MNXM47447  (cytosol_8)
   Genes: HLX50_12385

25789. MNXR135854_c8_r
   MNXM1 + MNXM402 + MNXM1106891 → H2O + MNXM147673  (cytosol_8)
   Genes: HLX50_20050

25790. MNXR135854_c8
   H2O + MNXM147673 → MNXM1 + MNXM402 + MNXM1106891  (cytosol_8)
   Genes: HLX50_20050

25791. MNXR135855_c8_r
   MNXM1 + MNXM314 + MNXM1106891 → H2O + MNXM147678  (cytosol_8)
   Genes: HLX50_20050

25792. MNXR135855_c8
   H2O + MNXM147678 → MNXM1 + MNXM314 + MNXM1106891  (cytosol_8)
   Genes: HLX50_20050

25793. MNXR135860_c8_r
   MNXM1 + MNXM1106891 + MNXM65309 → H2O + MNXM6608  (cytosol_8)
   Genes: HLX50_20050

25794. MNXR135860_c8
   H2O + MNXM6608 → MNXM1 + MNXM1106891 + MNXM65309  (cytosol_8)
   Genes: HLX50_20050

25795. MNXR135889_c8_r
   MNXM1 + MNXM1106891 + MNXM900 → H2O + MNXM146499  (cytosol_8)
   Genes: HLX50_20050

25796. MNXR135889_c8
   H2O + MNXM146499 → MNXM1 + MNXM1106891 + MNXM900  (cytosol_8)
   Genes: HLX50_20050

25797. MNXR101163_c8_r
   2 MNXM1 + MNXM314 + MNXM66 → H2O + MNXM5491  (cytosol_8)
   Genes: HLX50_20050

25798. MNXR101163_c8
   H2O + MNXM5491 → 2 MNXM1 + MNXM314 + MNXM66  (cytosol_8)
   Genes: HLX50_20050

25799. MNXR145118_c8_r
   MNXM1 + MNXM737787 + MNXM66 → H2O + MNXM741695  (cytosol_8)
   Genes: HLX50_08825 and HLX50_13325

25800. MNXR145118_c8
   H2O + MNXM741695 → MNXM1 + MNXM737787 + MNXM66  (cytosol_8)
   Genes: HLX50_08825 and HLX50_13325

25801. MNXR135849_c8_r
   MNXM1 + MNXM734941 + MNXM83847 → H2O + MNXM147672  (cytosol_8)
   Genes: HLX50_20050

25802. MNXR135849_c8
   H2O + MNXM147672 → MNXM1 + MNXM734941 + MNXM83847  (cytosol_8)
   Genes: HLX50_20050

25803. MNXR136194_c8_r
   45 MNXM1 + 45 MNXM1103302 + MNXM7696 → MNXM2843 + 45 MNXM740148  (cytosol_8)
   Genes: HLX50_01130

25804. MNXR136194_c8
   MNXM2843 + 45 MNXM740148 → 45 MNXM1 + 45 MNXM1103302 + MNXM7696  (cytosol_8)
   Genes: HLX50_01130

25805. MNXR136255_c8_r
   MNXM1103302 + MNXM11392 → MNXM66 + MNXM8379  (cytosol_8)
   Genes: HLX50_22010

25806. MNXR136202_c8
   MNXM66 + MNXM5741 → MNXM727276 + MNXM9620  (cytosol_8)
   Genes: HLX50_19505

25807. MNXR109642_c8
   MNXM727276 + MNXM735308 → MNXM1 + MNXM1104266 + MNXM1104318  (cytosol_8)
   Genes: HLX50_12035

25808. MNXR135883_c8_r
   MNXM1 + MNXM734941 + MNXM900 → H2O + MNXM146495  (cytosol_8)
   Genes: HLX50_20050

25809. MNXR135883_c8
   H2O + MNXM146495 → MNXM1 + MNXM734941 + MNXM900  (cytosol_8)
   Genes: HLX50_20050

25810. MNXR135845_c8_r
   2 MNXM1 + MNXM66 + MNXM900 → H2O + MNXM91047  (cytosol_8)
   Genes: HLX50_20050

25811. MNXR95564_c8
   MNXM89949 + MNXM91047 → MNXM740692 + MNXM90510  (cytosol_8)
   Genes: HLX50_19760

25812. MNXR102353_c8
   H2O + MNXM90510 → MNXM9 + MNXM3774  (cytosol_8)

25813. MNXR97097_c8
   MNXM3 + MNXM3774 → MNXM40333 + MNXM90510  (cytosol_8)
   Genes: HLX50_14975

25814. MNXR97053_c8_r
   MNXM40333 + MNXM411 → MNXM3 + MNXM266  (cytosol_8)
   Genes: HLX50_07980

25815. MNXR97053_c8
   MNXM3 + MNXM266 → MNXM40333 + MNXM411  (cytosol_8)
   Genes: HLX50_07980

25816. MNXR96117_c8_r
   MNXM40333 + MNXM735047 → MNXM3 + MNXM432  (cytosol_8)
   Genes: HLX50_19485

25817. MNXR190176_c8
   MNXM3 + MNXM1105881 → MNXM1 + MNXM40333 + MNXM1105998  (cytosol_8)
   Genes: HLX50_15320

25818. MNXR135843_c8_r
   MNXM1 + MNXM314 + MNXM66 → H2O + MNXM734522  (cytosol_8)
   Genes: HLX50_20050

25819. MNXR135843_c8
   H2O + MNXM734522 → MNXM1 + MNXM314 + MNXM66  (cytosol_8)
   Genes: HLX50_20050

25820. MNXR184496_c8_r
   3 MNXM1 + 2 MNXM1103715 + 2 MNXM332 + MNXM729102 → 2 MNXM3 + MNXM728243 + 2 MNXM746334  (cytosol_8)
   Genes: HLX50_07415 or HLX50_05060

25821. MNXR152984_c8
   H2O + MNXM3 + MNXM90585 → MNXM1 + MNXM40333 + MNXM729216  (cytosol_8)
   Genes: HLX50_20550

25822. MNXR176573_c8_r
   MNXM1 + MNXM740696 + MNXM97429 → MNXM728540 + MNXM97327  (cytosol_8)
   Genes: HLX50_21130

25823. MNXR150066_c8
   MNXM728540 + MNXM91491 → MNXM1 + MNXM740696 + MNXM4090  (cytosol_8)
   Genes: HLX50_21130

25824. MNXR135716_c8
   MNXM3 + MNXM740696 + MNXM83847 → 2 MNXM1 + MNXM11 + MNXM728294 + MNXM1469  (cytosol_8)
   Genes: HLX50_05590 and HLX50_10100

25825. MNXR135779_c8_r
   MNXM8 + MNXM1469 → MNXM1 + MNXM10 + MNXM5960  (cytosol_8)
   Genes: HLX50_04290

25826. MNXR151376_c8_r
   MNXM1104283 + MNXM740696 → MNXM727276 + MNXM728548  (cytosol_8)
   Genes: HLX50_10110

25827. MNXR134815_c8
   MNXM3 + MNXM727276 + MNXM3990 → MNXM11 + MNXM728294 + MNXM5743  (cytosol_8)
   Genes: HLX50_03260 or HLX50_14990 or HLX50_20295 or HLX50_22670

25828. MNXR136204_c8
   MNXM66 + MNXM5743 → MNXM727276 + MNXM9623  (cytosol_8)
   Genes: HLX50_19505

25829. MNXR134816_c8
   MNXM3 + MNXM727276 + MNXM4586 → MNXM11 + MNXM728294 + MNXM5745  (cytosol_8)
   Genes: HLX50_03260 or HLX50_14990 or HLX50_20295 or HLX50_22670

25830. MNXR136206_c8
   MNXM66 + MNXM5745 → MNXM727276 + MNXM9604  (cytosol_8)
   Genes: HLX50_19505

25831. MNXR134817_c8
   MNXM3 + MNXM727276 + MNXM3272 → MNXM11 + MNXM728294 + MNXM5744  (cytosol_8)
   Genes: HLX50_03260 or HLX50_14990 or HLX50_20295 or HLX50_22670

25832. MNXR136205_c8
   MNXM66 + MNXM5744 → MNXM727276 + MNXM9622  (cytosol_8)
   Genes: HLX50_19505

25833. MNXR134818_c8
   MNXM3 + MNXM727276 + MNXM3273 → MNXM11 + MNXM728294 + MNXM5746  (cytosol_8)
   Genes: HLX50_03260 or HLX50_14990 or HLX50_20295 or HLX50_22670

25834. MNXR136207_c8
   MNXM66 + MNXM5746 → MNXM727276 + MNXM9621  (cytosol_8)
   Genes: HLX50_19505

25835. MNXR134819_c8
   MNXM3 + MNXM727276 + MNXM4587 → MNXM11 + MNXM728294 + MNXM5742  (cytosol_8)
   Genes: HLX50_03260 or HLX50_14990 or HLX50_20295 or HLX50_22670

25836. MNXR136203_c8
   MNXM66 + MNXM5742 → MNXM727276 + MNXM9603  (cytosol_8)
   Genes: HLX50_19505

25837. MNXR134820_c8
   MNXM3 + MNXM727276 + MNXM734130 → MNXM11 + MNXM728294 + MNXM5741  (cytosol_8)
   Genes: HLX50_03260 or HLX50_14990 or HLX50_20295 or HLX50_22670

25838. MNXR136210_c8
   MNXM5741 + MNXM9620 → MNXM1 + MNXM727276 + MNXM6580  (cytosol_8)
   Genes: HLX50_07270

25839. MNXR136216_c8
   MNXM1103718 + MNXM6580 → MNXM1 + MNXM11 + MNXM8379  (cytosol_8)
   Genes: HLX50_20115

25840. MNXR136222_c8
   MNXM737787 + MNXM8379 → 2 MNXM1 + MNXM1103302 + MNXM11393  (cytosol_8)
   Genes: HLX50_12200

25841. MNXR136257_c8_r
   MNXM1103302 + MNXM11398 → MNXM66 + MNXM8382  (cytosol_8)
   Genes: HLX50_22010

25842. MNXR136258_c8
   MNXM66 + MNXM8381 → MNXM1103302 + MNXM11396  (cytosol_8)
   Genes: HLX50_22010

25843. MNXR188649_c8_r
   MNXM1103302 + MNXM5266 → MNXM66 + MNXM4507  (cytosol_8)
   Genes: HLX50_22010

25844. MNXR135985_c8
   MNXM737787 + MNXM4507 → 2 MNXM1 + MNXM1103302 + MNXM92575  (cytosol_8)
   Genes: HLX50_12200

25845. MNXR145991_c8_r
   MNXM1103302 + MNXM739996 → MNXM66 + MNXM736318  (cytosol_8)
   Genes: HLX50_22010

25846. MNXR136259_c8
   MNXM66 + MNXM8378 → MNXM1103302 + MNXM11360  (cytosol_8)
   Genes: HLX50_22010

25847. MNXR136265_c8
   H2O + MNXM11360 → MNXM1 + MNXM9 + MNXM5125  (cytosol_8)
   Genes: HLX50_22250

25848. MNXR188726_c8
   MNXM9 + MNXM1103769 → MNXM1103205 + MNXM174  (cytosol_8)
   Genes: HLX50_10965

25849. MNXR146739_c8
   MNXM8 + H2O + MNXM174 → MNXM1 + MNXM10 + MNXM1105965  (cytosol_8)

25850. MNXR146721_c8
   H2O + MNXM735438 + MNXM1105965 → MNXM1 + MNXM732620 + MNXM1137  (cytosol_8)
   Genes: HLX50_08685

25851. MNXR100652_c8
   H2O + MNXM1137 → MNXM1805  (cytosol_8)

25852. MNXR110387_c8
   MNXM1805 → MNXM13 + MNXM114184  (cytosol_8)

25853. MNXR173297_c8
   H2O + MNXM114184 → MNXM584  (cytosol_8)
   Genes: HLX50_11265

25854. MNXR95767_c8
   H2O + MNXM584 → MNXM117 + MNXM733673  (cytosol_8)

25855. MNXR95767_c8_r
   MNXM117 + MNXM733673 → H2O + MNXM584  (cytosol_8)

25856. MNXR100652_c8_r
   MNXM1805 → H2O + MNXM1137  (cytosol_8)

25857. MNXR110012_c8
   H2O + MNXM1137 → MNXM1 + MNXM13 + MNXM114184  (cytosol_8)

25858. MNXR134600_c8
   H2O + MNXM1137 → MNXM1 + MNXM13 + MNXM738834  (cytosol_8)

25859. MNXR154590_c8_r
   MNXM738834 → MNXM1092555  (cytosol_8)

25860. MNXR189022_c8
   MNXM1104453 + MNXM174 → MNXM11 + MNXM1104385  (cytosol_8)
   Genes: HLX50_03115 or HLX50_06445

25861. MNXR188525_c8
   H2O + MNXM1104385 → MNXM9 + MNXM1103769  (cytosol_8)
   Genes: HLX50_10805

25862. MNXR189024_c8
   H2O + MNXM1103769 → MNXM1108051 + MNXM174  (cytosol_8)
   Genes: HLX50_17400

25863. MNXR153408_c8
   MNXM9 + MNXM492 → MNXM158 + MNXM1108138  (cytosol_8)
   Genes: HLX50_10965

25864. MNXR153408_c8_r
   MNXM158 + MNXM1108138 → MNXM9 + MNXM492  (cytosol_8)
   Genes: HLX50_10965

25865. MNXR146171_c8
   MNXM9 + MNXM625 → MNXM168 + MNXM1108138  (cytosol_8)
   Genes: HLX50_10965

25866. MNXR146568_c8_r
   MNXM1108138 + MNXM386 → MNXM9 + MNXM420  (cytosol_8)
   Genes: HLX50_06910 and HLX50_07400

25867. MNXR104885_c8
   MNXM3 + MNXM420 → MNXM1 + MNXM40333 + MNXM257  (cytosol_8)

25868. MNXR102035_c8
   H2O + MNXM257 → MNXM9 + MNXM420  (cytosol_8)
   Genes: HLX50_10805 or HLX50_19130

25869. MNXR146568_c8
   MNXM9 + MNXM420 → MNXM1108138 + MNXM386  (cytosol_8)
   Genes: HLX50_06910 and HLX50_07400

25870. MNXR107093_c8
   MNXM9 + MNXM186 → H2O + MNXM280 + MNXM739946  (cytosol_8)
   Genes: HLX50_06395

25871. MNXR103226_c8_r
   MNXM9 + MNXM1365 → MNXM73 + MNXM1265  (cytosol_8)
   Genes: HLX50_24370

25872. MNXR103226_c8
   MNXM73 + MNXM1265 → MNXM9 + MNXM1365  (cytosol_8)
   Genes: HLX50_24370

25873. MNXR96709_c8
   MNXM1365 → MNXM9 + MNXM337  (cytosol_8)
   Genes: HLX50_04160 or HLX50_23710

25874. MNXR95843_c8
   MNXM337 + MNXM37 → MNXM1 + MNXM741173 + MNXM23 + MNXM188  (cytosol_8)
   Genes: HLX50_04855 or HLX50_09800 or HLX50_09805 or (HLX50_09800 and HLX50_09805)

25875. MNXR105361_c8
   MNXM741173 + MNXM1105116 → H2O + MNXM11629  (cytosol_8)
   Genes: HLX50_21825

25876. MNXR105361_c8_r
   H2O + MNXM11629 → MNXM741173 + MNXM1105116  (cytosol_8)
   Genes: HLX50_21825

25877. MNXR110239_c8
   MNXM741173 + MNXM2225 → MNXM20 + MNXM2224  (cytosol_8)
   Genes: HLX50_12870

25878. MNXR148374_c8
   MNXM735438 + MNXM20 + MNXM1106019 → MNXM13 + MNXM25 + MNXM1105860  (cytosol_8)
   Genes: HLX50_05320 and HLX50_12215 and HLX50_21100

25879. MNXR190460_c8_r
   MNXM1105939 + MNXM25 → 5 MNXM1 + MNXM1104774 + MNXM716  (cytosol_8)
   Genes: HLX50_21835

25880. MNXR146514_c8
   MNXM20 + MNXM1107705 → MNXM741173 + MNXM1104509  (cytosol_8)
   Genes: HLX50_12895 or HLX50_17880

25881. MNXR147815_c8_r
   MNXM741173 + MNXM1104509 → MNXM20 + MNXM114266  (cytosol_8)
   Genes: HLX50_17880

25882. MNXR149510_c8
   MNXM735438 + MNXM20 + MNXM1106032 → MNXM13 + MNXM25 + MNXM1106124  (cytosol_8)
   Genes: HLX50_05320 and HLX50_12215 and HLX50_21100

25883. MNXR149512_c8
   MNXM735438 + MNXM20 + MNXM1106021 → MNXM13 + MNXM25 + MNXM1106114  (cytosol_8)
   Genes: HLX50_05320 and HLX50_12215 and HLX50_21100

25884. MNXR149850_c8
   MNXM20 + MNXM696 → MNXM741173 + MNXM737312  (cytosol_8)
   Genes: HLX50_23205

25885. MNXR146103_c8
   MNXM8 + MNXM737312 → MNXM10 + MNXM13 + MNXM153  (cytosol_8)
   Genes: HLX50_07975

25886. MNXR149850_c8_r
   MNXM741173 + MNXM737312 → MNXM20 + MNXM696  (cytosol_8)
   Genes: HLX50_23205

25887. MNXR148083_c8
   MNXM733010 + MNXM20 → MNXM741173 + MNXM1106168  (cytosol_8)
   Genes: HLX50_07105 or HLX50_07185 or HLX50_07970 or HLX50_16125 or HLX50_19530 or HLX50_20155 or HLX50_22685 or HLX50_23205

25888. MNXR148083_c8_r
   MNXM741173 + MNXM1106168 → MNXM733010 + MNXM20  (cytosol_8)
   Genes: HLX50_07105 or HLX50_07185 or HLX50_07970 or HLX50_16125 or HLX50_19530 or HLX50_20155 or HLX50_22685 or HLX50_23205

25889. MNXR95160_c8_r
   MNXM268 + MNXM20 → MNXM263 + MNXM741173  (cytosol_8)

25890. MNXR97074_c8
   MNXM741173 + MNXM361 → MNXM20 + MNXM840  (cytosol_8)
   Genes: HLX50_19090

25891. MNXR102169_c8_r
   MNXM759 + MNXM20 → MNXM741173 + MNXM1514  (cytosol_8)
   Genes: HLX50_07960

25892. MNXR135408_c8
   MNXM3 + MNXM741173 + MNXM33047 → MNXM1 + MNXM9 + MNXM40333 + MNXM723237  (cytosol_8)
   Genes: HLX50_04225

25893. MNXR97804_c8_r
   MNXM40333 + MNXM152 → MNXM3 + MNXM257  (cytosol_8)
   Genes: HLX50_10080

25894. MNXR96485_c8
   H2O + 2 MNXM3 + MNXM60 + MNXM37 → 2 MNXM1 + MNXM9 + 2 MNXM40333 + MNXM741173 + MNXM138  (cytosol_8)
   Genes: HLX50_12370 or HLX50_12375 or (HLX50_07765 and HLX50_12370) or (HLX50_12370 and HLX50_12375)

25895. MNXR190718_c8_r
   MNXM40333 + MNXM1103553 → MNXM3 + MNXM1103285  (cytosol_8)
   Genes: HLX50_19485 or HLX50_21900

25896. MNXR188121_c8_r
   MNXM1103285 + MNXM735047 → MNXM286 + MNXM1101285  (cytosol_8)
   Genes: HLX50_22065

25897. MNXR101884_c8
   MNXM8 + MNXM286 → MNXM1 + MNXM5 + MNXM735047  (cytosol_8)
   Genes: HLX50_07260

25898. MNXR102042_c8
   H2O + MNXM286 → MNXM1 + MNXM9 + MNXM735047  (cytosol_8)

25899. MNXR103332_c8_r
   MNXM9 + MNXM142 → H2O + MNXM1492  (cytosol_8)
   Genes: HLX50_08670

25900. MNXR101940_c8_r
   MNXM40333 + MNXM286 → MNXM3 + MNXM735047  (cytosol_8)
   Genes: HLX50_19485 or HLX50_21900

25901. MNXR96117_c8
   MNXM3 + MNXM432 → MNXM40333 + MNXM735047  (cytosol_8)
   Genes: HLX50_19485

25902. MNXR188501_c8_r
   MNXM40333 + MNXM1101474 → MNXM3 + MNXM1102128  (cytosol_8)
   Genes: HLX50_19485 or HLX50_21900

25903. MNXR188974_c8_r
   MNXM40333 + MNXM1102128 → MNXM3 + MNXM1104823  (cytosol_8)
   Genes: HLX50_07980 or HLX50_20130

25904. MNXR97092_c8
   MNXM2902 + MNXM3 → MNXM1 + MNXM40333 + MNXM737414  (cytosol_8)
   Genes: HLX50_14975

25905. MNXR188503_c8_r
   MNXM40333 + MNXM1103718 → MNXM3 + MNXM1102191  (cytosol_8)
   Genes: HLX50_19485 or HLX50_21900

25906. MNXR146330_c8
   MNXM741333 + MNXM1102191 → H2O + MNXM729075 + MNXM411  (cytosol_8)
   Genes: HLX50_06915 or HLX50_21140

25907. MNXR146329_c8
   MNXM741334 + MNXM1102191 → H2O + MNXM411 + MNXM729079  (cytosol_8)
   Genes: HLX50_23685 and HLX50_18610

25908. MNXR150010_c8
   H2O + MNXM729079 + MNXM163551 → MNXM741334 + MNXM731288  (cytosol_8)
   Genes: HLX50_10445 and HLX50_11395

25909. MNXR150010_c8_r
   MNXM741334 + MNXM731288 → H2O + MNXM729079 + MNXM163551  (cytosol_8)
   Genes: HLX50_10445 and HLX50_11395

25910. MNXR152999_c8
   MNXM741334 + MNXM1103086 → 2 MNXM1 + MNXM728294 + MNXM729076 + MNXM726339  (cytosol_8)
   Genes: (HLX50_00165 and HLX50_20255) or (HLX50_06760 and HLX50_20255) or (HLX50_20255 and HLX50_22725)

25911. MNXR145590_c8
   MNXM741334 + MNXM1106045 → H2O + MNXM729076 + MNXM738804  (cytosol_8)
   Genes: HLX50_00165 or HLX50_06760 or HLX50_10440 or HLX50_14710 or HLX50_22725

25912. MNXR145600_c8
   MNXM3 + MNXM738804 + MNXM90882 → MNXM1 + MNXM11 + MNXM728294 + MNXM741324  (cytosol_8)
   Genes: HLX50_10870

25913. MNXR112155_c8
   MNXM738804 → MNXM652 + MNXM1454  (cytosol_8)
   Genes: HLX50_02140 or HLX50_04245 or HLX50_08315

25914. MNXR112157_c8
   H2O + MNXM1454 → MNXM729302 + MNXM159  (cytosol_8)
   Genes: HLX50_02140 or HLX50_04245 or HLX50_08315

25915. MNXR112155_c8_r
   MNXM652 + MNXM1454 → MNXM738804  (cytosol_8)
   Genes: HLX50_02140 or HLX50_04245 or HLX50_08315

25916. MNXR154657_c8_r
   MNXM29 + MNXM738804 → H2O + MNXM1093061  (cytosol_8)
   Genes: HLX50_06125

25917. MNXR154657_c8
   H2O + MNXM1093061 → MNXM29 + MNXM738804  (cytosol_8)
   Genes: HLX50_06125

25918. MNXR154653_c8_r
   MNXM29 + MNXM37 → H2O + MNXM1093059  (cytosol_8)
   Genes: HLX50_06125

25919. MNXR154653_c8
   H2O + MNXM1093059 → MNXM29 + MNXM37  (cytosol_8)
   Genes: HLX50_06125

25920. MNXR137140_c8_r
   MNXM29 + MNXM741173 → H2O + MNXM8667  (cytosol_8)
   Genes: HLX50_06125

25921. MNXR137140_c8
   H2O + MNXM8667 → MNXM29 + MNXM741173  (cytosol_8)
   Genes: HLX50_06125

25922. MNXR188117_c8_r
   H2O + MNXM29 + MNXM1102150 → MNXM1103936 + MNXM737787  (cytosol_8)
   Genes: HLX50_09440 or HLX50_22215

25923. MNXR103268_c8
   MNXM737787 + MNXM736325 → MNXM1 + MNXM1103302 + MNXM7664  (cytosol_8)
   Genes: HLX50_12200

25924. MNXR103270_c8
   MNXM737787 + MNXM736316 → MNXM1 + MNXM1103302 + MNXM7660  (cytosol_8)
   Genes: HLX50_12200

25925. MNXR146410_c8
   MNXM737787 → MNXM729302 + MNXM23  (cytosol_8)
   Genes: HLX50_17090

25926. MNXR146414_c8
   MNXM737787 + MNXM730763 → H2O + MNXM741553 + MNXM739946  (cytosol_8)
   Genes: HLX50_04210 and HLX50_04215

25927. MNXR146418_c8
   MNXM3 + MNXM737787 + MNXM91028 → 2 MNXM1 + MNXM11 + MNXM728294 + MNXM741353  (cytosol_8)
   Genes: HLX50_04265

25928. MNXR112540_c8
   MNXM737787 + MNXM1103753 → H2O + MNXM29 + MNXM1103747  (cytosol_8)
   Genes: HLX50_22215

25929. MNXR104361_c8_r
   MNXM29 + MNXM392 → MNXM737787 + MNXM69  (cytosol_8)

25930. MNXR136227_c8
   MNXM737787 + MNXM8380 → 2 MNXM1 + MNXM1103302 + MNXM11395  (cytosol_8)
   Genes: HLX50_12200

25931. MNXR136224_c8
   MNXM737787 + MNXM8382 → 2 MNXM1 + MNXM1103302 + MNXM11399  (cytosol_8)
   Genes: HLX50_12200

25932. MNXR135986_c8
   MNXM737787 + MNXM736330 → 2 MNXM1 + MNXM1103302 + MNXM92581  (cytosol_8)
   Genes: HLX50_12200

25933. MNXR135988_c8
   MNXM737787 + MNXM736318 → 2 MNXM1 + MNXM1103302 + MNXM92576  (cytosol_8)
   Genes: HLX50_12200

25934. MNXR136226_c8
   MNXM737787 + MNXM8378 → 2 MNXM1 + MNXM1103302 + MNXM11361  (cytosol_8)
   Genes: HLX50_12200

25935. MNXR136223_c8
   MNXM737787 + MNXM8377 → 2 MNXM1 + MNXM1103302 + MNXM11359  (cytosol_8)
   Genes: HLX50_12200

25936. MNXR146162_c8
   MNXM737787 + MNXM736454 → 2 MNXM1 + MNXM1103302 + MNXM740002  (cytosol_8)
   Genes: HLX50_12200

25937. MNXR136225_c8
   MNXM737787 + MNXM8381 → 2 MNXM1 + MNXM1103302 + MNXM11397  (cytosol_8)
   Genes: HLX50_12200

25938. MNXR135989_c8
   MNXM737787 + MNXM736321 → 2 MNXM1 + MNXM1103302 + MNXM92578  (cytosol_8)
   Genes: HLX50_12200

25939. MNXR135987_c8
   MNXM737787 + MNXM736327 → 2 MNXM1 + MNXM1103302 + MNXM92580  (cytosol_8)
   Genes: HLX50_12200

25940. MNXR146160_c8
   MNXM737787 + MNXM734067 → 2 MNXM1 + MNXM1103302 + MNXM734049  (cytosol_8)
   Genes: HLX50_12200

25941. MNXR152181_c8_r
   MNXM29 + MNXM741664 → H2O + MNXM739791  (cytosol_8)
   Genes: HLX50_20145 or HLX50_07235 or HLX50_22625 and HLX50_15100

25942. MNXR152181_c8
   H2O + MNXM739791 → MNXM29 + MNXM741664  (cytosol_8)
   Genes: HLX50_20145 or HLX50_07235 or HLX50_22625 and HLX50_15100

25943. MNXR151487_c8_r
   MNXM29 + MNXM76 → H2O + MNXM740896  (cytosol_8)
   Genes: HLX50_20145 or HLX50_07235 or HLX50_15100 and HLX50_22625

25944. MNXR151487_c8
   H2O + MNXM740896 → MNXM29 + MNXM76  (cytosol_8)
   Genes: HLX50_20145 or HLX50_07235 or HLX50_15100 and HLX50_22625

25945. MNXR137157_c8_r
   MNXM29 + MNXM738068 → H2O + MNXM737701  (cytosol_8)
   Genes: HLX50_20145 or HLX50_07235 or HLX50_15100 and HLX50_22625

25946. MNXR137157_c8
   H2O + MNXM737701 → MNXM29 + MNXM738068  (cytosol_8)
   Genes: HLX50_20145 or HLX50_07235 or HLX50_15100 and HLX50_22625

25947. MNXR191114_c8_r
   MNXM29 + MNXM1106761 → H2O + MNXM126241  (cytosol_8)
   Genes: HLX50_20145 or HLX50_07235 or HLX50_15100 and HLX50_22625

25948. MNXR191114_c8
   H2O + MNXM126241 → MNXM29 + MNXM1106761  (cytosol_8)
   Genes: HLX50_20145 or HLX50_07235 or HLX50_15100 and HLX50_22625

25949. MNXR188696_c8
   MNXM738068 + MNXM1103718 + MNXM735771 → MNXM1 + MNXM11 + MNXM1103302 + MNXM730898  (cytosol_8)
   Genes: HLX50_04935 or HLX50_08440

25950. MNXR103120_c8
   MNXM3 + MNXM738068 + MNXM735771 → MNXM1 + MNXM11 + MNXM728294 + MNXM730898  (cytosol_8)
   Genes: HLX50_08440

25951. MNXR104380_c8
   MNXM738068 + MNXM820 → MNXM1 + MNXM25 + MNXM319  (cytosol_8)
   Genes: HLX50_02140

25952. MNXR97012_c8
   H2O + MNXM319 → MNXM729302 + MNXM159 + MNXM738068  (cytosol_8)
   Genes: HLX50_02140 or HLX50_16130

25953. MNXR96994_c8
   H2O + MNXM738068 → MNXM1 + MNXM729302 + MNXM23 + MNXM124865  (cytosol_8)
   Genes: HLX50_02140 or HLX50_04245 or HLX50_07185 or HLX50_08315 or HLX50_16200

25954. MNXR104382_c8
   MNXM124865 + MNXM820 → MNXM123 + MNXM25  (cytosol_8)
   Genes: HLX50_04245 and HLX50_08315

25955. MNXR112153_c8
   MNXM123 → MNXM1 + MNXM124865 + MNXM1454  (cytosol_8)
   Genes: HLX50_02140 or HLX50_04245 or HLX50_08315

25956. MNXR190611_c8_r
   MNXM1105760 + MNXM123 → H2O + MNXM1102167  (cytosol_8)
   Genes: HLX50_08290

25957. MNXR134353_c8
   MNXM738068 + MNXM739517 → MNXM1 + MNXM26 + MNXM729663  (cytosol_8)
   Genes: HLX50_02140

25958. MNXR111669_c8_r
   MNXM26 + MNXM733979 → MNXM2078  (cytosol_8)

25959. MNXR111669_c8
   MNXM2078 → MNXM26 + MNXM733979  (cytosol_8)

25960. MNXR116529_c8_r
   MNXM26 + MNXM3159 → MNXM1 + MNXM1104266 + MNXM733230  (cytosol_8)
   Genes: HLX50_12235

25961. MNXR173359_c8_r
   MNXM26 + MNXM3159 → MNXM1 + MNXM1104266 + MNXM733231  (cytosol_8)
   Genes: HLX50_12235

25962. MNXR112547_c8_r
   MNXM26 + MNXM732471 → H2O + MNXM3314  (cytosol_8)
   Genes: HLX50_04910

25963. MNXR112547_c8
   H2O + MNXM3314 → MNXM26 + MNXM732471  (cytosol_8)
   Genes: HLX50_04910

25964. MNXR111670_c8
   MNXM727276 + MNXM733979 → MNXM1104266 + MNXM738155  (cytosol_8)
   Genes: HLX50_12035

25965. MNXR151548_c8
   H2O + MNXM729663 → MNXM729302 + MNXM159 + MNXM738068  (cytosol_8)
   Genes: HLX50_02140 or HLX50_04245 or HLX50_08315

25966. MNXR177585_c8
   MNXM738068 + MNXM683581 → MNXM1105732 + MNXM683582  (cytosol_8)
   Genes: HLX50_12000 or HLX50_21895

25967. MNXR134413_c8_r
   MNXM1105732 + MNXM12354 → H2O + MNXM163857  (cytosol_8)
   Genes: HLX50_07405

25968. MNXR134413_c8
   H2O + MNXM163857 → MNXM1105732 + MNXM12354  (cytosol_8)
   Genes: HLX50_07405

25969. MNXR137144_c8_r
   MNXM1105732 + MNXM142 → H2O + MNXM8264  (cytosol_8)
   Genes: HLX50_20145 or HLX50_07235 or HLX50_22625 and HLX50_15100

25970. MNXR137144_c8
   H2O + MNXM8264 → MNXM1105732 + MNXM142  (cytosol_8)
   Genes: HLX50_20145 or HLX50_07235 or HLX50_22625 and HLX50_15100

25971. MNXR104714_c8
   MNXM142 → MNXM729302 + MNXM159  (cytosol_8)
   Genes: HLX50_06070 or HLX50_17090

25972. MNXR103402_c8
   MNXM8 + MNXM142 → MNXM1 + MNXM10 + MNXM114087  (cytosol_8)
   Genes: HLX50_18905

25973. MNXR188139_c8_r
   MNXM727276 + MNXM114087 → MNXM1104266 + MNXM29  (cytosol_8)
   Genes: HLX50_00955

25974. MNXR146548_c8
   MNXM3 + MNXM142 + MNXM90883 → 2 MNXM1 + MNXM11 + MNXM728294 + MNXM741236  (cytosol_8)
   Genes: HLX50_07220

25975. MNXR177586_c8
   2 MNXM169 + MNXM683582 + MNXM8251 → MNXM728294 + 2 MNXM178 + MNXM683581 + MNXM730271  (cytosol_8)
   Genes: HLX50_12000 or HLX50_21895

25976. MNXR174220_c8
   2 MNXM1102072 + MNXM738068 + MNXM1020 → 2 MNXM1103313 + MNXM1105732 + 2 MNXM738804 + MNXM304  (cytosol_8)
   Genes: HLX50_22175

25977. MNXR190726_c8
   MNXM3 + MNXM304 → MNXM11 + MNXM1104306  (cytosol_8)
   Genes: HLX50_03510

25978. MNXR147683_c8_r
   MNXM738068 + MNXM820 → MNXM1 + MNXM25 + MNXM729663  (cytosol_8)
   Genes: HLX50_02140

25979. MNXR151505_c8
   H2O + MNXM729663 → MNXM729302 + MNXM23 + MNXM123  (cytosol_8)
   Genes: HLX50_02140 or HLX50_04245 or HLX50_07185 or HLX50_08315 or HLX50_16200

25980. MNXR96469_c8
   H2O + MNXM319 → MNXM729302 + MNXM23 + MNXM123  (cytosol_8)
   Genes: HLX50_02140 or HLX50_07185 or HLX50_16200

25981. MNXR106661_c8
   MNXM76 → MNXM729302 + MNXM505  (cytosol_8)
   Genes: HLX50_05565

25982. MNXR146618_c8
   MNXM3 + MNXM76 + MNXM90668 → MNXM1 + MNXM11 + MNXM728294 + MNXM741216  (cytosol_8)
   Genes: HLX50_20540

25983. MNXR106649_c8
   MNXM741664 → MNXM729302 + MNXM736095  (cytosol_8)
   Genes: HLX50_05565

25984. MNXR111381_c8_r
   MNXM736095 + MNXM3766 → MNXM726662 + MNXM987  (cytosol_8)

25985. MNXR111381_c8
   MNXM726662 + MNXM987 → MNXM736095 + MNXM3766  (cytosol_8)

25986. MNXR146001_c8
   MNXM3 + MNXM741664 + MNXM90753 → MNXM1 + MNXM11 + MNXM728294 + MNXM741197  (cytosol_8)
   Genes: HLX50_11675 and HLX50_11670

25987. MNXR145083_c8
   MNXM3 + MNXM741173 + MNXM90886 → MNXM1 + MNXM11 + MNXM728294 + MNXM731037  (cytosol_8)
   Genes: HLX50_02090

25988. MNXR105074_c8
   MNXM741173 + MNXM1505 → MNXM20 + MNXM1786  (cytosol_8)
   Genes: HLX50_00895

25989. MNXR105074_c8_r
   MNXM20 + MNXM1786 → MNXM741173 + MNXM1505  (cytosol_8)
   Genes: HLX50_00895

25990. MNXR95904_c8_r
   MNXM741173 + MNXM1410 → MNXM792 + MNXM20  (cytosol_8)
   Genes: HLX50_19220

25991. MNXR110239_c8_r
   MNXM20 + MNXM2224 → MNXM741173 + MNXM2225  (cytosol_8)
   Genes: HLX50_12870

25992. MNXR192556_c8_r
   MNXM741173 + MNXM46 → MNXM20 + MNXM1108206  (cytosol_8)
   Genes: HLX50_19530 or HLX50_23205

25993. MNXR96094_c8
   MNXM735438 + MNXM1108206 → MNXM1 + MNXM732620 + MNXM599  (cytosol_8)
   Genes: HLX50_06800

25994. MNXR103400_c8
   MNXM77 + MNXM599 → 2 H2O + MNXM9 + MNXM555  (cytosol_8)

25995. MNXR192576_c8
   MNXM3 + MNXM1108206 + MNXM737371 → MNXM1 + MNXM9 + MNXM40333 + MNXM1104647  (cytosol_8)
   Genes: HLX50_01005

25996. MNXR189171_c8
   MNXM1104647 → MNXM737340 + MNXM1103365  (cytosol_8)
   Genes: HLX50_03910 or HLX50_09100

25997. MNXR189171_c8_r
   MNXM737340 + MNXM1103365 → MNXM1104647  (cytosol_8)
   Genes: HLX50_03910 or HLX50_09100

25998. MNXR99705_c8
   H2O + MNXM737340 → MNXM1107192  (cytosol_8)
   Genes: HLX50_01680 or HLX50_10425

25999. MNXR101440_c8
   MNXM232 + MNXM1107192 → MNXM46 + MNXM191  (cytosol_8)
   Genes: HLX50_10455

26000. MNXR192647_c8_r
   MNXM1105762 + MNXM46 → MNXM1 + MNXM1107192 + MNXM1105937  (cytosol_8)
   Genes: HLX50_10455

26001. MNXR101441_c8
   MNXM509 + MNXM1107192 → MNXM223 + MNXM46  (cytosol_8)
   Genes: HLX50_10455

26002. MNXR101446_c8
   MNXM8 + MNXM1107192 → MNXM10 + MNXM23 + MNXM13  (cytosol_8)
   Genes: HLX50_12675

26003. MNXR101715_c8
   MNXM735438 + MNXM1107192 → MNXM732620 + MNXM46  (cytosol_8)
   Genes: HLX50_10455

26004. MNXR148097_c8
   MNXM1107192 + MNXM1106720 → MNXM1137670 + MNXM736965  (cytosol_8)
   Genes: HLX50_12035

26005. MNXR146753_c8
   MNXM1137670 → MNXM1105810  (cytosol_8)

26006. MNXR145194_c8
   MNXM3 + MNXM1105810 → MNXM1 + MNXM40333 + MNXM1107898  (cytosol_8)
   Genes: HLX50_00990

26007. MNXR191977_c8_r
   MNXM1107898 → MNXM1105857  (cytosol_8)
   Genes: HLX50_24745

26008. MNXR191977_c8
   MNXM1105857 → MNXM1107898  (cytosol_8)
   Genes: HLX50_24745

26009. MNXR191975_c8_r
   MNXM1107898 → MNXM1105858  (cytosol_8)
   Genes: HLX50_20660

26010. MNXR191975_c8
   MNXM1105858 → MNXM1107898  (cytosol_8)
   Genes: HLX50_20660

26011. MNXR146555_c8_r
   MNXM1107898 + MNXM739945 → MNXM258 + MNXM186  (cytosol_8)
   Genes: HLX50_22890

26012. MNXR104083_c8_r
   MNXM186 → MNXM145  (cytosol_8)
   Genes: HLX50_04830 or HLX50_23185

26013. MNXR104083_c8
   MNXM145 → MNXM186  (cytosol_8)
   Genes: HLX50_04830 or HLX50_23185

26014. MNXR190887_c8
   MNXM145 → MNXM1 + MNXM39 + MNXM1102295  (cytosol_8)
   Genes: HLX50_22230

26015. MNXR99616_c8_r
   MNXM618 + MNXM39 → MNXM291 + MNXM738242  (cytosol_8)
   Genes: HLX50_02065

26016. MNXR99616_c8
   MNXM291 + MNXM738242 → MNXM618 + MNXM39  (cytosol_8)
   Genes: HLX50_02065

26017. MNXR106544_c8_r
   MNXM738702 + MNXM618 → MNXM5 + MNXM727276 + MNXM69  (cytosol_8)
   Genes: HLX50_21190

26018. MNXR111674_c8
   MNXM727276 + MNXM738151 → MNXM1 + MNXM1104266 + MNXM1104459  (cytosol_8)
   Genes: HLX50_12035

26019. MNXR136032_c8
   MNXM3 + MNXM727276 + MNXM65318 → MNXM11 + MNXM728294 + MNXM90369  (cytosol_8)
   Genes: HLX50_03260 or HLX50_14990 or HLX50_20295 or HLX50_22670

26020. MNXR150554_c8
   MNXM8 + MNXM727276 + MNXM1137655 → MNXM1 + MNXM10 + MNXM1104266 + MNXM75  (cytosol_8)
   Genes: HLX50_20965

26021. MNXR190509_c8
   MNXM8 + MNXM727276 + MNXM75 → MNXM1 + MNXM10 + MNXM1104266  (cytosol_8)
   Genes: HLX50_18905 and HLX50_09810 and HLX50_02020 and HLX50_09540 or HLX50_18905

26022. MNXR182851_c8_r
   MNXM75 + MNXM77 → MNXM1100295  (cytosol_8)

26023. MNXR182851_c8
   MNXM1100295 → MNXM75 + MNXM77  (cytosol_8)

26024. MNXR101551_c8
   MNXM77 → MNXM9 + MNXM310  (cytosol_8)
   Genes: none (spontaneous)

26025. MNXR100354_c8
   H2O + MNXM310 → MNXM1 + MNXM731834  (cytosol_8)
   Genes: HLX50_07005

26026. MNXR101039_c8
   MNXM731834 + MNXM232 → MNXM23 + MNXM191  (cytosol_8)
   Genes: HLX50_21235 and HLX50_21240 and HLX50_21245

26027. MNXR146573_c8
   MNXM77 → MNXM739945  (cytosol_8)
   Genes: HLX50_07795

26028. MNXR146573_c8_r
   MNXM739945 → MNXM77  (cytosol_8)
   Genes: HLX50_07795

26029. MNXR147135_c8
   MNXM77 + MNXM729261 → MNXM727276 + MNXM731567  (cytosol_8)
   Genes: HLX50_10000

26030. MNXR136150_c8
   MNXM3 + MNXM727276 + MNXM8601 → MNXM1 + MNXM11 + MNXM728294 + MNXM18743  (cytosol_8)
   Genes: HLX50_03260 or HLX50_14990 or HLX50_20295 or HLX50_22670

26031. MNXR136151_c8
   MNXM3 + MNXM727276 + MNXM8600 → MNXM1 + MNXM11 + MNXM728294 + MNXM16086  (cytosol_8)
   Genes: HLX50_03260 or HLX50_14990 or HLX50_20295 or HLX50_22670

26032. MNXR136152_c8
   MNXM3 + MNXM727276 + MNXM8602 → MNXM1 + MNXM11 + MNXM728294 + MNXM18744  (cytosol_8)
   Genes: HLX50_03260 or HLX50_14990 or HLX50_20295 or HLX50_22670

26033. MNXR136347_c8
   MNXM3 + MNXM727276 + MNXM3990 → MNXM11 + MNXM728294 + MNXM8749  (cytosol_8)
   Genes: HLX50_03260 or HLX50_14990 or HLX50_20295 or HLX50_22670

26034. MNXR136348_c8
   MNXM3 + MNXM727276 + MNXM4586 → MNXM11 + MNXM728294 + MNXM8304  (cytosol_8)
   Genes: HLX50_03260 or HLX50_14990 or HLX50_20295 or HLX50_22670

26035. MNXR136349_c8
   MNXM3 + MNXM727276 + MNXM3272 → MNXM11 + MNXM728294 + MNXM8751  (cytosol_8)
   Genes: HLX50_03260 or HLX50_14990 or HLX50_20295 or HLX50_22670

26036. MNXR136350_c8
   MNXM3 + MNXM727276 + MNXM3273 → MNXM11 + MNXM728294 + MNXM8753  (cytosol_8)
   Genes: HLX50_03260 or HLX50_14990 or HLX50_20295 or HLX50_22670

26037. MNXR136352_c8
   MNXM3 + MNXM727276 + MNXM734130 → MNXM11 + MNXM728294 + MNXM8755  (cytosol_8)
   Genes: HLX50_03260 or HLX50_14990 or HLX50_20295 or HLX50_22670

26038. MNXR101667_c8
   MNXM8 + MNXM727276 + MNXM1105058 → MNXM10 + MNXM1106156 + MNXM13  (cytosol_8)
   Genes: HLX50_05355 or HLX50_09775 or HLX50_10420 or HLX50_18945 or HLX50_19225

26039. MNXR151376_c8
   MNXM727276 + MNXM728548 → MNXM1104283 + MNXM740696  (cytosol_8)
   Genes: HLX50_10110

26040. MNXR134954_c8_r
   MNXM1104352 + MNXM740696 → MNXM1 + MNXM727276 + MNXM7607  (cytosol_8)
   Genes: HLX50_10110

26041. MNXR136034_c8
   MNXM3 + MNXM727276 + MNXM900 → MNXM11 + MNXM728294 + MNXM56353  (cytosol_8)
   Genes: HLX50_20295 and HLX50_14990 and HLX50_03260 and HLX50_03455 and HLX50_02060 and HLX50_05150 and HLX50_05145

26042. MNXR136033_c8
   MNXM3 + MNXM727276 + MNXM65309 → MNXM11 + MNXM728294 + MNXM1105956  (cytosol_8)
   Genes: HLX50_20295 and HLX50_03455 and HLX50_03260 and HLX50_14990 and HLX50_02060 and HLX50_05150 and HLX50_05145

26043. MNXR145554_c8_r
   MNXM727276 + MNXM731937 → MNXM740692 + MNXM1106093  (cytosol_8)
   Genes: HLX50_10100 and HLX50_10110

26044. MNXR105195_c8_r
   MNXM727276 + MNXM147794 → MNXM1104266 + MNXM1106156  (cytosol_8)
   Genes: HLX50_12035

26045. MNXR111474_c8_r
   MNXM727276 + MNXM731117 → MNXM1104266 + MNXM738499  (cytosol_8)
   Genes: HLX50_12035

26046. MNXR111478_c8_r
   MNXM727276 + MNXM731112 → MNXM1104266 + MNXM738494  (cytosol_8)
   Genes: HLX50_12035

26047. MNXR111482_c8_r
   MNXM727276 + MNXM731107 → MNXM1104266 + MNXM731086  (cytosol_8)
   Genes: HLX50_12035

26048. MNXR111520_c8_r
   MNXM727276 + MNXM91783 → MNXM1104266 + MNXM1104405  (cytosol_8)
   Genes: HLX50_12035

26049. MNXR111752_c8
   H2O + MNXM1104405 → 2 MNXM1 + MNXM727276 + MNXM7161  (cytosol_8)

26050. MNXR111536_c8_r
   MNXM727276 + MNXM739237 → MNXM1104266 + MNXM1106061  (cytosol_8)
   Genes: HLX50_12035

26051. MNXR191073_c8_r
   MNXM435 + MNXM77 → MNXM1104787  (cytosol_8)
   Genes: HLX50_12455

26052. MNXR191073_c8
   MNXM1104787 → MNXM435 + MNXM77  (cytosol_8)
   Genes: HLX50_12455

26053. MNXR146784_c8_r
   MNXM77 + MNXM258 → MNXM507505  (cytosol_8)

26054. MNXR146784_c8
   MNXM507505 → MNXM77 + MNXM258  (cytosol_8)

26055. MNXR97842_c8
   MNXM8 + H2O + MNXM258 → 2 MNXM1 + MNXM10 + MNXM1407  (cytosol_8)
   Genes: HLX50_08465

26056. MNXR146574_c8_r
   MNXM77 → MNXM739946  (cytosol_8)
   Genes: HLX50_07795

26057. MNXR147510_c8
   MNXM3 + MNXM1104787 → MNXM1 + MNXM40333 + MNXM1106095  (cytosol_8)
   Genes: HLX50_24730

26058. MNXR101937_c8_r
   MNXM40333 + MNXM394 → MNXM3 + MNXM152  (cytosol_8)
   Genes: HLX50_19485 or HLX50_21900

26059. MNXR97094_c8
   MNXM3132 + MNXM3 → MNXM1 + MNXM40333 + MNXM731668  (cytosol_8)
   Genes: HLX50_14975

26060. MNXR96118_c8_r
   MNXM40333 + MNXM344 → MNXM3 + MNXM436  (cytosol_8)
   Genes: HLX50_19485 or HLX50_21900

26061. MNXR97098_c8
   MNXM4217 + MNXM3 → MNXM1 + MNXM40333 + MNXM737489  (cytosol_8)
   Genes: HLX50_14975

26062. MNXR101938_c8_r
   MNXM40333 + MNXM452 → MNXM3 + MNXM572  (cytosol_8)
   Genes: HLX50_19485 or HLX50_21900

26063. MNXR153326_c8
   MNXM3 + MNXM736654 → MNXM40333 + MNXM436  (cytosol_8)
   Genes: HLX50_22065

26064. MNXR101939_c8_r
   MNXM40333 + MNXM360 → MNXM3 + MNXM411  (cytosol_8)
   Genes: HLX50_19485 or HLX50_21900

26065. MNXR145237_c8
   MNXM3 + MNXM728662 → MNXM1 + MNXM728294 + MNXM727068  (cytosol_8)
   Genes: HLX50_20665

26066. MNXR151976_c8
   MNXM421 + MNXM727068 → MNXM11 + MNXM722728  (cytosol_8)
   Genes: HLX50_07785

26067. MNXR188265_c8
   MNXM3 + MNXM1102163 → 2 MNXM1 + MNXM40333 + MNXM77 + MNXM244  (cytosol_8)
   Genes: HLX50_12760

26068. MNXR189751_c8_r
   MNXM40333 + MNXM1103428 → MNXM3 + MNXM1104559  (cytosol_8)
   Genes: HLX50_21900

26069. MNXR190938_c8
   H2O + MNXM3 + MNXM37 + MNXM1103300 → MNXM1 + MNXM8 + MNXM11 + MNXM728294 + MNXM741173  (cytosol_8)
   Genes: HLX50_10950

26070. MNXR100288_c8_r
   MNXM741173 → MNXM331  (cytosol_8)
   Genes: HLX50_19515

26071. MNXR146662_c8
   MNXM3 + MNXM331 + MNXM732162 → MNXM1 + MNXM9 + MNXM40333 + MNXM741611  (cytosol_8)
   Genes: HLX50_22295

26072. MNXR191159_c8_r
   MNXM40333 + MNXM1108073 → MNXM3 + MNXM727604  (cytosol_8)
   Genes: HLX50_12460

26073. MNXR153054_c8
   H2O + MNXM3 → MNXM1 + MNXM9 + MNXM40333  (cytosol_8)
   Genes: HLX50_20455 or HLX50_22930

26074. MNXR146894_c8_r
   MNXM40333 + MNXM729018 → MNXM3 + MNXM735704  (cytosol_8)
   Genes: HLX50_21900

26075. MNXR145807_c8
   H2O + MNXM3 → MNXM1 + MNXM11 + MNXM728294  (cytosol_8)
   Genes: HLX50_19460 or HLX50_23095

26076. MNXR138674_c8
   2 H2O + MNXM3 + MNXM722719 → MNXM1 + MNXM9 + MNXM40333 + MNXM741173  (cytosol_8)

26077. MNXR145773_c8_r
   MNXM40333 + MNXM728062 → MNXM3 + MNXM2174  (cytosol_8)
   Genes: HLX50_21900

26078. MNXR145773_c8
   MNXM3 + MNXM2174 → MNXM40333 + MNXM728062  (cytosol_8)
   Genes: HLX50_21900

26079. MNXR108581_c8_r
   MNXM40333 + MNXM4296 → MNXM1 + MNXM3 + MNXM1137660  (cytosol_8)
   Genes: HLX50_09790

26080. MNXR191159_c8
   MNXM3 + MNXM727604 → MNXM40333 + MNXM1108073  (cytosol_8)
   Genes: HLX50_12460

26081. MNXR95410_c8
   H2O + MNXM1108073 → MNXM1 + MNXM9 + MNXM727604  (cytosol_8)
   Genes: HLX50_21965

26082. MNXR102547_c8_r
   MNXM727604 → MNXM275  (cytosol_8)
   Genes: HLX50_01295 or HLX50_17885

26083. MNXR97932_c8
   MNXM275 → H2O + MNXM73  (cytosol_8)
   Genes: HLX50_10780

26084. MNXR152791_c8
   H2O + MNXM73 + MNXM1105881 → MNXM9 + MNXM1106046  (cytosol_8)
   Genes: HLX50_00875

26085. MNXR152785_c8
   MNXM1103718 + MNXM1106046 → MNXM1 + MNXM11 + MNXM1103953  (cytosol_8)
   Genes: HLX50_00885

26086. MNXR152039_c8
   H2O + MNXM73 + MNXM1137677 → MNXM9 + MNXM739664  (cytosol_8)
   Genes: HLX50_10775

26087. MNXR147811_c8
   H2O + MNXM73 + MNXM733791 → MNXM9 + MNXM733301  (cytosol_8)
   Genes: HLX50_00875

26088. MNXR173246_c8
   H2O + MNXM73 + MNXM1105881 → MNXM9 + MNXM1106048  (cytosol_8)
   Genes: HLX50_00875

26089. MNXR190121_c8
   H2O + MNXM73 + MNXM1105881 → MNXM9 + MNXM1106047  (cytosol_8)
   Genes: HLX50_00875

26090. MNXR97932_c8_r
   H2O + MNXM73 → MNXM275  (cytosol_8)
   Genes: HLX50_10780

26091. MNXR102547_c8
   MNXM275 → MNXM727604  (cytosol_8)
   Genes: HLX50_01295 or HLX50_17885

26092. MNXR135312_c8_r
   MNXM40333 + MNXM93334 → MNXM3 + MNXM93335  (cytosol_8)
   Genes: HLX50_07980

26093. MNXR103050_c8
   MNXM3 + MNXM734864 → MNXM1 + MNXM40333 + MNXM735771  (cytosol_8)
   Genes: HLX50_03515

26094. MNXR95859_c8_r
   MNXM3 + MNXM40333 → H2O + MNXM2412  (cytosol_8)
   Genes: HLX50_04785

26095. MNXR95859_c8
   H2O + MNXM2412 → MNXM3 + MNXM40333  (cytosol_8)
   Genes: HLX50_04785

26096. MNXR146338_c8
   MNXM3 + MNXM741334 → H2O + MNXM729076 + MNXM286  (cytosol_8)
   Genes: HLX50_09725

26097. MNXR189852_c8
   H2O + MNXM3 + MNXM1103553 + MNXM58 → MNXM11 + MNXM9 + MNXM1103285 + MNXM1103086  (cytosol_8)
   Genes: HLX50_07755 or (HLX50_02790 and HLX50_07755)

26098. MNXR154696_c8
   MNXM741333 + MNXM1103086 → 2 MNXM1 + MNXM728294 + MNXM729075 + MNXM726339  (cytosol_8)
   Genes: HLX50_20255

26099. MNXR188165_c8
   MNXM1103086 + 2 MNXM490899 → MNXM1 + MNXM728294 + MNXM726339 + MNXM729383  (cytosol_8)
   Genes: HLX50_20255

26100. MNXR135185_c8_r
   MNXM729383 + MNXM18682 → 2 MNXM490899 + MNXM6293  (cytosol_8)
   Genes: HLX50_00165

26101. MNXR100097_c8
   MNXM8 + 2 MNXM490899 → MNXM1 + MNXM10 + MNXM729383  (cytosol_8)
   Genes: HLX50_09600

26102. MNXR145127_c8_r
   MNXM729383 + MNXM741339 → 2 MNXM490899 + MNXM729081  (cytosol_8)
   Genes: HLX50_00165

26103. MNXR100136_c8
   H2O + MNXM490899 → MNXM741173 + MNXM683  (cytosol_8)
   Genes: HLX50_21825

26104. MNXR95828_c8
   H2O + MNXM683 → MNXM29 + MNXM738068  (cytosol_8)
   Genes: HLX50_06125 or HLX50_07235 or HLX50_15100 or HLX50_21895 or HLX50_22625 or (HLX50_12565 and HLX50_15100 and HLX50_20145)

26105. MNXR147201_c8_r
   MNXM683 + MNXM730665 → MNXM490899 + MNXM381  (cytosol_8)
   Genes: HLX50_21825

26106. MNXR147201_c8
   MNXM490899 + MNXM381 → MNXM683 + MNXM730665  (cytosol_8)
   Genes: HLX50_21825

26107. MNXR135185_c8
   2 MNXM490899 + MNXM6293 → MNXM729383 + MNXM18682  (cytosol_8)
   Genes: HLX50_00165

26108. MNXR145127_c8
   2 MNXM490899 + MNXM729081 → MNXM729383 + MNXM741339  (cytosol_8)
   Genes: HLX50_00165

26109. MNXR145908_c8
   MNXM1104555 + MNXM741339 → MNXM1 + MNXM1103458 + MNXM726339 + MNXM729081  (cytosol_8)
   Genes: HLX50_20255